Thiamine metabolism in Holdemanella biformis DSM 3989
Subsystem of . (ModelSEED/MicrobiomeNotebooks), a genome-scale metabolic model of Holdemanella biformis DSM 3989. It holds 8 reactions and 8 genes.
The model file names no subsystems; reactions are grouped by the subsystem or pathway that their identifiers have in BiGG, VMH, KEGG or MetaCyc, so a group may be only a fragment of its pathway.

1. ATP:4-amino-5-hydroxymethyl-2-methylpyrimidine 5-phosphotransferase (rxn02484_c0), EC 2.7.1.49
   ATP + Toxopyrimidine → ADP + H+ + 4-Amino-5-phosphomethyl-2-methylpyrimidine  (cytosol)
   Genes: KJCAKO_08170 or KJCAKO_08510

2. ATP:4-amino-2-methyl-5-phosphomethylpyrimidine phosphotransferase (rxn03108_c0), EC 2.7.4.7
   ATP + H+ + 4-Amino-5-phosphomethyl-2-methylpyrimidine → ADP + 4-Amino-2-methyl-5-diphosphomethylpyrimidine  (cytosol)
   Genes: KJCAKO_08170 or KJCAKO_08510

3. 2-methyl-4-amino-5-hydroxymethylpyrimidine-diphosphate:4-methyl-5-(2-phosphoethyl)-thiazole 2-methyl-4-aminopyridine-5-methenyltransferase (rxn02305_c0), EC 2.5.1.3
   4-Methyl-5--2-phosphoethyl-thiazole + 4-Amino-2-methyl-5-diphosphomethylpyrimidine → PPi + Thiamine phosphate  (cytosol)
   Genes: KJCAKO_04415

4. thiamine-phosphate diphosphorylase (rxn23042_c0), EC 2.5.1.3
   2 H+ + 4-Amino-2-methyl-5-diphosphomethylpyrimidine + 2-(2-Carboxy-4-methylthiazol-5-yl)ethyl phosphate → CO2 + PPi + Thiamine phosphate  (cytosol)
   Genes: KJCAKO_04415

5. ATP:thiamine diphosphotransferase (rxn00440_c0), EC 2.7.6.2
   ATP + Thiamin → AMP + TPP + H+  (cytosol)
   Genes: KJCAKO_04540 or KJCAKO_04540

6. 1-Deoxy-D-xylulose-5-phosphate pyruvate-lyase (carboxylating) (rxn03909_c0), EC 2.2.1.7
   Pyruvate + H+ + Glyceraldehyde3-phosphate → CO2 + 1-deoxy-D-xylulose5-phosphate  (cytosol)
   Genes: KJCAKO_03770 or KJCAKO_08410

7. ATP:4-methyl-5-(2-hydroxyethyl)-thiazole 2-phosphotransferase (rxn03075_c0), EC 2.7.1.50
   ATP + 4-Methyl-5--2-hydroxyethyl-thiazole → ADP + H+ + 4-Methyl-5--2-phosphoethyl-thiazole  (cytosol)
   Genes: KJCAKO_04420

8. thiC (gene name) (rxn20643_c0), EC 4.1.99.17
   S-Adenosyl-L-methionine + AIR → Formate + L-Methionine + H+ + CO + 4-Amino-5-phosphomethyl-2-methylpyrimidine + 5'-Deoxyadenosine  (cytosol)
   Genes: KJCAKO_02355

Genes: KJCAKO_04415, KJCAKO_08170, KJCAKO_08510, KJCAKO_04540, KJCAKO_03770, KJCAKO_08410, KJCAKO_04420, KJCAKO_02355